Path2Models BMID000000141484: Galactose metabolism
Organism: Sulfolobus acidocaldarius (strain ATCC 33909 / DSM 639 / JCM 8929 / NBRC 15157 / NCIMB 11770)
5 reactions and 5 genes.
The model assigns no subsystems; reactions are grouped by the KEGG pathway of their KEGG reaction, so a group may be only a fragment of its pathway. Arrows are two-way because the pipeline did not curate directions.

reaction | equation | compartment | EC | gene rule | PMID
alpha-D-Glucose 1-phosphate 1,6-phosphomutase | alpha-D-glucose 6-phosphate(2-) <=> alpha-D-glucose 1-phosphate(2-) | intracellular | 5.4.2.10, 5.4.2.2, 5.4.2.5, 5.4.2.6, 5.4.2.8 | glmM or MetaCyc_GH9J_793_MONOMER | -
sucrose glucohydrolase | sucrose + H2O <=> beta-D-fructofuranose + D-glucopyranose | intracellular | 3.2.1.10, 3.2.1.20, 3.2.1.26, 3.2.1.48 | malA | -
Lactose galactohydrolase | H2O + lactose <=> D-galactopyranose + alpha-D-glucose | intracellular | 3.2.1.108, 3.2.1.23 | bgaS | -
Galactan galactohydrolase | H2O + galactan <=> galactan + D-galactopyranose | intracellular | 3.2.1.23 | bgaS | -
UDP-glucose 4-epimerase | UDP-D-glucose(2-) <=> UDP-alpha-D-galactose | intracellular | 5.1.3.2 | SACI_RS03645 | -

Genes: glmM, MetaCyc_GH9J_793_MONOMER, malA, bgaS, SACI_RS03645